Path2Models BMID000000141798: Pyrimidine metabolism
Organism: Colwellia psychrerythraea (strain 34H / ATCC BAA-681)
78 reactions and 72 genes.
The model assigns no subsystems; reactions are grouped by the KEGG pathway of their KEGG reaction, so a group may be only a fragment of its pathway. Arrows are two-way because the pipeline did not curate directions.

1. ATP:UMP phosphotransferase (MNXR56029_i), EC 2.7.4.14, 2.7.4.22, 2.7.4.25, 2.7.4.4
   UDP + ADP ⇌ ATP + UMP(2-)  (intracellular)
   Genes: CPS_1555 or CPS_2334 or MetaCyc_GI48_1555_MONOMER or MetaCyc_GI48_2334_MONOMER

2. UMP:diphosphate phospho-alpha-D-ribosyltransferase (MNXR56037_i), EC 2.4.2.9
   uracil + 5-phosphoribosyl diphosphate ⇌ diphosphate(3-) + UMP(2-)  (intracellular)
   Genes: CPS_4319 or MetaCyc_GI48_4320_MONOMER

3. Orotidine-5'-phosphate:diphosphate phospho-alpha-D-ribosyl-transferase (MNXR55810_i), EC 2.4.2.10
   orotate + 5-phosphoribosyl diphosphate ⇌ diphosphate(3-) + orotidine 5'-phosphate(3-)  (intracellular)
   Genes: CPS_0113 or MetaCyc_GI48_113_MONOMER

4. orotidine-5'-phosphate carboxy-lyase (UMP-forming) (MNXR3967_i), EC 4.1.1.23
   H(+) + orotidine 5'-phosphate(3-) ⇌ CO(2) + UMP(2-)  (intracellular)
   Genes: CPS_2339 or MetaCyc_GI48_2339_MONOMER

5. N-Carbamoyl-beta-alanine amidohydrolase (MNXR5290_i), EC 3.5.1.6
   2 H(+) + H2O + N-carbamoyl-beta-alaninate ⇌ CO(2) + beta-alanine zwitterion + NH4(+)  (intracellular)

6. CTP aminohydrolase (MNXR1476_i), EC 3.5.4.13
   H(+) + H2O + CTP(3-) ⇌ UTP (3-) + NH4(+)  (intracellular)
   Genes: CPS_2837

7. UTP:ammonia ligase (ADP-forming) (MNXR1317_i), EC 6.3.4.2
   2 H(+) + CTP(3-) + ADP + phosphate ⇌ UTP (3-) + NH4(+) + ATP  (intracellular)
   Genes: CPS_4108

8. Cytidine aminohydrolase (MNXR1374_i), EC 3.5.4.5
   H(+) + H2O + cytidine ⇌ NH4(+) + uridine  (intracellular)
   Genes: CPS_1969 or MetaCyc_GI48_1969_MONOMER

9. dCTP aminohydrolase (MNXR1475_i), EC 3.5.4.13, 3.5.4.14
   H(+) + H2O + dCTP(3-) ⇌ NH4(+) + dUTP(3-)  (intracellular)
   Genes: CPS_2837 or MetaCyc_GI48_2837_MONOMER

10. dUTP:uridine 5'-phosphotransferase (MNXR59355_i), EC 2.7.1.48
   2 H(+) + dUDP + UMP(2-) ⇌ uridine + dUTP(3-)  (intracellular)
   Genes: CPS_1974

11. dUTP:cytidine 5'-phosphotransferase (MNXR59360_i), EC 2.7.1.48
   2 H(+) + CMP + dUDP ⇌ cytidine + dUTP(3-)  (intracellular)
   Genes: CPS_1974

12. ATP:cytidine 5'-phosphotransferase (MNXR1376_i), EC 2.7.1.-, 2.7.1.48, 2.7.1.76
   H(+) + CMP + ADP ⇌ ATP + cytidine  (intracellular)
   Genes: CPS_1974

13. UTP:cytidine 5'-phosphotransferase (MNXR59163_i), EC 2.7.1.48
   2 H(+) + UDP + CMP ⇌ UTP (3-) + cytidine  (intracellular)
   Genes: CPS_1974

14. GTP:cytidine 5'-phosphotransferase (MNXR55181_i), EC 2.7.1.-, 2.7.1.48
   H(+) + cytidine + GTP ⇌ H(+) + GDP(2-) + CMP  (intracellular)
   Genes: CPS_1974

15. GTP:uridine 5'-phosphotransferase (MNXR56043_i), EC 2.7.1.48
   H(+) + uridine + GTP ⇌ H(+) + GDP(2-) + UMP(2-)  (intracellular)
   Genes: CPS_1974 or MetaCyc_GI48_1974_MONOMER

16. ATP:uridine 5'-phosphotransferase (MNXR5306_i), EC 2.7.1.48
   H(+) + ADP + UMP(2-) ⇌ uridine + ATP  (intracellular)
   Genes: CPS_1974 or MetaCyc_GI48_1974_MONOMER

17. UTP:uridine 5'-phosphotransferase (MNXR59210_i), EC 2.7.1.48
   2 H(+) + UDP + UMP(2-) ⇌ UTP (3-) + uridine  (intracellular)
   Genes: CPS_1974

18. ITP:uridine 5'-phosphotransferase (MNXR56044_i), EC 2.7.1.48
   2 H(+) + UMP(2-) + IDP ⇌ uridine + ITP(3-)  (intracellular)
   Genes: CPS_1974

19. ITP:cytidine 5'-phosphotransferase (MNXR59209_i), EC 2.7.1.48
   2 H(+) + CMP + IDP ⇌ cytidine + ITP(3-)  (intracellular)
   Genes: CPS_1974

20. dATP:cytidine 5'-phosphotransferase (MNXR59265_i), EC 2.7.1.48
   H(+) + CMP + dADP ⇌ dATP + cytidine  (intracellular)
   Genes: CPS_1974

21. dGTP:cytidine 5'-phosphotransferase (MNXR59318_i), EC 2.7.1.48
   2 H(+) + CMP + dGDP ⇌ cytidine + dGTP(3-)  (intracellular)
   Genes: CPS_1974

22. dTTP:cytidine 5'-phosphotransferase (MNXR59319_i), EC 2.7.1.48
   2 H(+) + dTDP + CMP ⇌ cytidine + dTTP(3-)  (intracellular)
   Genes: CPS_1974

23. dCTP:cytidine 5'-phosphotransferase (MNXR59359_i), EC 2.7.1.48
   2 H(+) + CMP + dCDP ⇌ cytidine + dCTP(3-)  (intracellular)
   Genes: CPS_1974

24. Cytidine-5'-monophosphate phosphohydrolase (MNXR3877_i), EC 3.1.3.1, 3.1.3.2, 3.1.3.5
   H2O + CMP ⇌ cytidine + phosphate  (intracellular)
   Genes: CPS_1075 or CPS_3233

25. dCTP:uridine 5'-phosphotransferase (MNXR59354_i), EC 2.7.1.48
   2 H(+) + dCDP + UMP(2-) ⇌ uridine + dCTP(3-)  (intracellular)
   Genes: CPS_1974

26. 2'-Deoxyuridine 5'-triphosphate:oxydized-thioredoxin 2'-oxidoreductase (MNXR4649_i), EC 1.17.4.2
   thioredoxin + CTP(3-) ⇌ thioredoxin disulfide + H2O + dCTP(3-)  (intracellular)
   Genes: CPS_0092

27. ATP:dCDP phosphotransferase (MNXR55764_i), EC 2.7.4.6
   H(+) + ATP + dCDP ⇌ dCTP(3-) + ADP  (intracellular)
   Genes: CPS_4256 or MetaCyc_GI48_4257_MONOMER

28. Deoxycytidine triphosphate:DNA deoxynucleotidyltransferase (DNA-directed) (MNXR14584_i), EC 2.7.7.7
   diphosphate(3-) + DNA ⇌ dCTP(3-) + DNA  (intracellular)
   Genes: CPS_0002 or CPS_0739 or CPS_0780 or CPS_1570 or CPS_1720 or CPS_2255 or CPS_2303 or CPS_3744 or CPS_4955 or CPS_4978

29. deoxythymidine triphosphate:DNA deoxynucleotidyltransferase (DNA-directed) (MNXR14585_i), EC 2.7.7.7
   diphosphate(3-) + DNA ⇌ dTTP(3-) + DNA  (intracellular)
   Genes: CPS_0002 or CPS_0739 or CPS_0780 or CPS_1570 or CPS_1720 or CPS_2255 or CPS_2303 or CPS_3744 or CPS_4955 or CPS_4978

30. dTTP:uridine 5'-phosphotransferase (MNXR59320_i), EC 2.7.1.48
   2 H(+) + dTDP + UMP(2-) ⇌ uridine + dTTP(3-)  (intracellular)
   Genes: CPS_1974

31. ATP:dTDP phosphotransferase (MNXR55761_i), EC 2.7.4.6
   H(+) + dTDP + ATP ⇌ dTTP(3-) + ADP  (intracellular)
   Genes: CPS_4256 or MetaCyc_GI48_4257_MONOMER

32. dATP:uridine 5'-phosphotransferase (MNXR59266_i), EC 2.7.1.48
   H(+) + dADP + UMP(2-) ⇌ dATP + uridine  (intracellular)
   Genes: CPS_1974

33. dGTP:uridine 5'-phosphotransferase (MNXR59295_i), EC 2.7.1.48
   2 H(+) + dGDP + UMP(2-) ⇌ uridine + dGTP(3-)  (intracellular)
   Genes: CPS_1974

34. Uridine 5'-monophosphate phosphohydrolase (MNXR3875_i), EC 3.1.3.1, 3.1.3.2, 3.1.3.25, 3.1.3.31, 3.1.3.5, 3.1.4.16
   H2O + UMP(2-) ⇌ uridine + phosphate  (intracellular)
   Genes: CPS_1075 or CPS_3233

35. Uridine:phosphate alpha-D-ribosyltransferase (MNXR4548_i), EC 2.4.2.2, 2.4.2.3
   uridine + phosphate ⇌ uracil + alpha-D-ribose 1-phosphate(2-)  (intracellular)

36. deoxyuridine:orthophosphate 2-deoxy-D-ribosyltransferase (MNXR1813_i), EC 2.4.2.1, 2.4.2.2, 2.4.2.23, 2.4.2.4
   2'-deoxyuridine + phosphate ⇌ uracil + 2-deoxy-alpha-D-ribose 1-phosphate(2-)  (intracellular)
   Genes: CPS_1978 or CPS_1970 or MetaCyc_GI48_1970_MONOMER

37. thymidine:phosphate deoxy-alpha-D-ribosyltransferase (MNXR5093_i), EC 2.4.2.2, 2.4.2.4
   thymidine + phosphate ⇌ thymine + 2-deoxy-alpha-D-ribose 1-phosphate(2-)  (intracellular)
   Genes: CPS_1970 or MetaCyc_GI48_1970_MONOMER

38. 5,6-Dihydrothymine:NADP+ oxidoreductase (MNXR1811_i), EC 1.3.1.2
   H(+) + thymine + NADPH ⇌ NADP(+) + 5,6-dihydrothymine  (intracellular)

39. 5,6-Dihydrothymine amidohydrolase (MNXR55230_i), EC 3.5.2.2
   H2O + 5,6-dihydrothymine ⇌ H(+) + 3-ureido-isobutyrate  (intracellular)
   Genes: CPS_4055 or MetaCyc_GI48_4055_MONOMER

40. NADPH:oxidized-thioredoxin oxidoreductase (MNXR5117_i), EC 1.6.4.5, 1.8.1.9
   H(+) + thioredoxin disulfide + NADPH ⇌ thioredoxin + NADP(+)  (intracellular)
   Genes: CPS_1923 or CPS_2762 or MetaCyc_GI48_2762_MONOMER

41. 5,6-Dihydrouracil:NADP+ oxidoreductase (MNXR1810_i), EC 1.3.1.1, 1.3.1.2
   H(+) + uracil + NADPH ⇌ NADP(+) + 5,6-dihydrouracil  (intracellular)

42. 5,6-Dihydrouracil amidohydrolase (MNXR1580_i), EC 3.5.2.2
   H2O + 5,6-dihydrouracil ⇌ H(+) + N-carbamoyl-beta-alaninate  (intracellular)
   Genes: CPS_4055 or MetaCyc_GI48_4055_MONOMER

43. 2'-Deoxyuridine 5'-diphosphate:oxidized-thioredoxin 2'-oxidoreductase (MNXR55892_i), EC 1.17.4.1
   thioredoxin + UDP ⇌ thioredoxin disulfide + H2O + dUDP  (intracellular)
   Genes: CPS_2327 or CPS_2328 or MetaCyc_GI48_2327_MONOMER or MetaCyc_GI48_2328_MONOMER

44. ATP:dUDP phosphotransferase (MNXR55763_i), EC 2.7.4.6
   H(+) + ATP + dUDP ⇌ dUTP(3-) + ADP  (intracellular)
   Genes: CPS_4256

45. 2'-Deoxyuridine 5'-triphosphate:oxydized-thioredoxin 2'-oxidoreductase (MNXR4651_i), EC 1.17.4.2
   thioredoxin disulfide + H2O + dUTP(3-) ⇌ UTP (3-) + thioredoxin  (intracellular)
   Genes: CPS_0092

46. 2'-Deoxycytidine diphosphate:oxidized-thioredoxin 2'-oxidoreductase (MNXR55890_i), EC 1.17.4.1
   thioredoxin + CDP ⇌ thioredoxin disulfide + H2O + dCDP  (intracellular)
   Genes: CPS_2327 or CPS_2328

47. ATP:dCMP phosphotransferase (MNXR55188_i), EC 2.7.4.14, 2.7.4.25, 2.7.4.-
   dCDP + ADP ⇌ dCMP(2-) + ATP  (intracellular)
   Genes: CPS_2334 or MetaCyc_GI48_2334_MONOMER

48. 2'-Deoxycytidine 5'-monophosphate phosphohydrolase (MNXR3876_i), EC 3.1.3.-, 3.1.3.5
   H2O + dCMP(2-) ⇌ 2'-deoxycytidine + phosphate  (intracellular)
   Genes: CPS_1075 or CPS_3233

49. Deoxycytidine aminohydrolase (MNXR1478_i), EC 3.5.4.14, 3.5.4.5
   H(+) + H2O + 2'-deoxycytidine ⇌ NH4(+) + 2'-deoxyuridine  (intracellular)
   Genes: CPS_1969

50. ATP:deoxyuridine 5'-phosphotransferase (MNXR1812_i), EC 2.7.1.21, 2.7.1.76
   H(+) + dUMP + ADP ⇌ ATP + 2'-deoxyuridine  (intracellular)
   Genes: CPS_1971 or MetaCyc_GI48_1971_MONOMER

51. Cytosine aminohydrolase (MNXR1306_i), EC 3.5.4.1
   H(+) + H2O + cytosine ⇌ NH4(+) + uracil  (intracellular)

52. uracil hydro-lyase (adding D-ribose 5-phosphate;pseudouridine-5'-phosphate-forming) (MNXR56054_i), EC 3.2.-.-, 4.2.1.70
   H2O + pseudouridine 5'-phosphate(2-) ⇌ uracil + D-ribose 5-phosphate  (intracellular)
   Genes: MetaCyc_GI48_2898_MONOMER or MetaCyc_GI48_3519_MONOMER or MetaCyc_GI48_3649_MONOMER

53. dCDP nucleotidohydrolase (MNXR55753_i), EC 3.6.1.12, 3.6.1.15, 3.6.1.19, 3.6.1.6, 3.6.1.9
   H2O + dCDP ⇌ H(+) + dCMP(2-) + phosphate  (intracellular)
   Genes: CPS_2334

54. UTP:RNA uridylyltransferase (MNXR59158_i), EC 2.7.7.48, 2.7.7.52, 2.7.7.6
   diphosphate(3-) + A 3'-phosphopolynucleotide ⇌ UTP (3-) + A 3'-phosphopolynucleotide  (intracellular)
   Genes: CPS_0626 or CPS_4768 or CPS_4769 or CPS_4972

55. polyribonucleotide:phosphate uridylyltransferase (MNXR59153_i), EC 2.7.7.8
   UDP + A 3'-phosphopolynucleotide ⇌ A 3'-phosphopolynucleotide + phosphate  (intracellular)
   Genes: CPS_2207

56. CTP:RNA cytidylyltransferase (DNA-directed) (MNXR59157_i), EC 2.7.7.48, 2.7.7.6
   A 3'-phosphopolynucleotide + CTP(3-) ⇌ diphosphate(3-) + A 3'-phosphopolynucleotide  (intracellular)
   Genes: CPS_0626 or CPS_4768 or CPS_4769 or CPS_4972

57. polyribonucleotide:phosphate cytidylyltransferase (MNXR59155_i), EC 2.7.7.8
   CDP + A 3'-phosphopolynucleotide ⇌ A 3'-phosphopolynucleotide + phosphate  (intracellular)
   Genes: CPS_2207

58. Uridine triphosphate pyrophosphohydrolase (MNXR3903_i), EC 3.1.3.31, 3.1.4.1, 3.6.1.19, 3.6.1.23, 3.6.1.8, 3.6.1.9
   H(+) + diphosphate(3-) + UMP(2-) ⇌ UTP (3-) + H2O  (intracellular)
   Genes: CPS_4114 or CPS_3667

59. ATP:UDP phosphotransferase (MNXR55759_i), EC 2.7.4.6
   H(+) + UDP + ATP ⇌ UTP (3-) + ADP  (intracellular)
   Genes: CPS_4256 or MetaCyc_GI48_4257_MONOMER

60. UTP:L-glutamine amido-ligase (ADP-forming) (MNXR32700_i), EC 6.3.4.2
   2 H(+) + CTP(3-) + ADP + L-glutamate + phosphate ⇌ UTP (3-) + H2O + ATP + L-glutamine zwitterion  (intracellular)
   Genes: CPS_4108 or MetaCyc_GI48_4109_MONOMER

61. hydrogen-carbonate:L-glutamine amido-ligase (ADP-forming, carbamate-phosphorylating) (MNXR33037_i), EC 6.3.5.5
   H2O + 2 ATP + L-glutamine zwitterion + bicarbonate ⇌ 2 H(+) + carbamoyl phosphate(2-) + 2 ADP + L-glutamate + phosphate  (intracellular)
   Genes: CPS_3458 or CPS_3459 or MetaCyc_GI48_3458_MONOMER or MetaCyc_GI48_3459_MONOMER

62. carbamoyl-phosphate:L-aspartate carbamoyltransferase (MNXR856_i), EC 2.1.3.2
   H(+) + N-carbamoyl-L-aspartate(2-) + phosphate ⇌ carbamoyl phosphate(2-) + L-aspartate(1-)  (intracellular)
   Genes: CPS_4628 or MetaCyc_GI48_4629_MONOMER

63. CTP diphosphohydrolase (diphosphate-forming) (MNXR3899_i), EC 3.6.1.-, 3.6.1.19, 3.6.1.8
   H2O + CTP(3-) ⇌ H(+) + diphosphate(3-) + CMP  (intracellular)
   Genes: CPS_4114

64. dUTP nucleotidohydrolase (MNXR1816_i), EC 3.6.1.19, 3.6.1.23
   H2O + dUTP(3-) ⇌ H(+) + diphosphate(3-) + dUMP  (intracellular)
   Genes: CPS_3667 or MetaCyc_GI48_4787_MONOMER

65. ATP:dUMP phosphotransferase (MNXR56041_i), EC 2.7.4.14, 2.7.4.22, 2.7.4.25, 2.7.4.4, 2.7.4.9, 2.7.4.-
   dUDP + ADP ⇌ dUMP + ATP  (intracellular)
   Genes: CPS_2302

66. 5,10-Methylenetetrahydrofolate:dUMP C-methyltransferase (MNXR5095_i), EC 2.1.1.45
   (6R)-5,10-methylenetetrahydrofolate + dUMP ⇌ dTMP + dihydrofolate(2-)  (intracellular)
   Genes: CPS_3621 or MetaCyc_GI48_3621_MONOMER

67. ATP:dTMP phosphotransferase (MNXR55303_i), EC 2.7.4.12, 2.7.4.9
   dTDP + ADP ⇌ dTMP + ATP  (intracellular)
   Genes: CPS_2302 or MetaCyc_GI48_2302_MONOMER

68. Thymidylate 5'-phosphohydrolase (MNXR3878_i), EC 3.1.3.35, 3.1.3.5
   H2O + dTMP ⇌ thymidine + phosphate  (intracellular)
   Genes: CPS_1075 or CPS_3233

69. ATP:thymidine 5'-phosphotransferase (MNXR5091_i), EC 2.7.1.21
   H(+) + dTMP + ADP ⇌ ATP + thymidine  (intracellular)
   Genes: CPS_1971 or MetaCyc_GI48_1971_MONOMER

70. UDP-glucose glucophosphohydrolase (MNXR39729_i), EC 3.6.1.45, 3.6.1.8, 3.6.1.9
   H2O + UDP-D-glucose(2-) ⇌ 2 H(+) + UMP(2-) + alpha-D-glucose 1-phosphate(2-)  (intracellular)
   Genes: CPS_4114

71. (S)-dihydroorotate:fumarate oxidoreductase (MNXR9364_i), EC 1.3.98.1
   orotate + succinate(2-) ⇌ (S)-dihydroorotate + fumarate(2-)  (intracellular)
   Genes: CPS_2800 or MetaCyc_GI48_2800_MONOMER

72. (S)-dihydroorotate amidohydrolase (MNXR1576_i), EC 3.5.2.3
   H2O + (S)-dihydroorotate ⇌ H(+) + N-carbamoyl-L-aspartate(2-)  (intracellular)
   Genes: CPS_2613 or MetaCyc_GI48_2613_MONOMER

73. (S)-dihydroorotate:quinone oxidoreductase (MNXR59294_i), EC 1.3.5.2
   orotate + a quinol ⇌ a quinone + (S)-dihydroorotate  (intracellular)
   Genes: CPS_2800

74. (S)-dihydroorotate:NAD+ oxidoreductase (MNXR5700_i), EC 1.3.1.14, 1.3.3.2, 1.3.99.11
   H(+) + NADH(2-) + orotate ⇌ (S)-dihydroorotate + NAD(+)  (intracellular)
   Genes: CPS_2800 or MetaCyc_GI48_2800_MONOMER

75. ATP:pseudouridine 5'-phosphotransferase (MNXR8046_i), EC 2.7.1.83
   H(+) + pseudouridine 5'-phosphate(2-) + ADP ⇌ ATP + pseudouridine  (intracellular)

76. ATP:CDP phosphotransferase (MNXR55760_i), EC 2.7.4.3, 2.7.4.6
   H(+) + CDP + ATP ⇌ CTP(3-) + ADP  (intracellular)
   Genes: CPS_4256 or MetaCyc_GI48_4257_MONOMER

77. CTP phosphohydrolase (MNXR55788_i), EC 3.1.3.2, 3.1.3.8, 3.1.4.16, 3.1.4.37, 3.6.1.15, 3.6.1.28, 3.6.1.3, 3.6.1.5, 3.6.1.6, 3.6.1.9, 3.6.3.44, 3.6.4.1, 3.6.4.12, 3.6.4.13, 3.6.4.2, 3.6.4.8, 3.6.4.9
   H2O + CTP(3-) ⇌ H(+) + CDP + phosphate  (intracellular)

78. ATP:CMP phosphotransferase (MNXR55182_i), EC 2.7.4.14, 2.7.4.25, 2.7.4.3
   CDP + ADP ⇌ ATP + CMP  (intracellular)
   Genes: CPS_2334 or MetaCyc_GI48_2334_MONOMER